KBase model GCF_000027345.1: Porphyrin and chlorophyll metabolism
Organism: Mycoplasmoides pneumoniae M129
17 reactions and 1 gene.
The model file names no subsystems; reactions are grouped by the subsystem or pathway that their identifiers have in BiGG, VMH, KEGG or MetaCyc, so a group may be only a fragment of its pathway.

1. L-Glutamate:tRNA(Glu) ligase (AMP-forming) (rxn06937_c0), EC 6.1.1.17, 6.1.1.24
   ATP + L-Glutamate + tRNA-Glu => PPi + AMP + H+ + L-Glutamyl-tRNA-Glu  (cytosol)
   Genes: MPN678
   KEGG R05578

2. Protoporphyrinogen-IX:oxygen oxidoreductase (rxn02304_c0), EC 1.3.3.4
   3 O2 + 2 ProtoporphyrinogenIX => 6 H2O + 2 Protoporphyrin  (cytosol)
   KEGG R03222

3. protoheme ferro-lyase (protoporphyrin-forming) (rxn00224_c0), EC 4.99.1.1
   Protoporphyrin + Fe2+ => Heme + 2 H+  (cytosol)
   KEGG R00310

4. Nicotinate-nucleotide:dimethylbenzimidazole phospho-D-ribosyltransferase (rxn02897_c0), EC 2.4.2.21
   Nicotinate ribonucleotide + Dimethylbenzimidazole => H+ + Niacin + alpha-Ribazole 5'-phosphate  (cytosol)
   KEGG R04148

5. alpha-ribazole 5-phosphate phosphatase (rxn03150_c0), EC 3.1.3.73
   H2O + alpha-Ribazole 5'-phosphate => Phosphate + alpha-Ribazole  (cytosol)
   KEGG R04594

6. Adenosylcobalamin 5'-phosphate synthase (rxn03538_c0), EC 2.7.8.26
   alpha-Ribazole + Adenosylcobinamide-GDP => H+ + GMP + Calomide  (cytosol)
   KEGG R05223

7. Fe(II):oxygen oxidoreductase (rxn00056_c0), EC 1.16.3.1
   2 H2O + 4 fe3 => O2 + 4 H+ + 4 Fe2+  (cytosol)
   KEGG R00078

8. S-Adenosyl-L-methionine:uroporphyrin-III C-methyltransferase (rxn02056_c0), EC 4.99.1.4
   Sirohydrochlorin + Fe2+ => 2 H+ + Siroheme  (cytosol)
   KEGG R02864

9. ATP:cobinamide Cobeta-adenosyltransferase (rxn05029_c0), EC 2.5.1.17
   ATP + H+ + Cobinamide => Triphosphate + Adenosyl cobinamide  (cytosol)
   KEGG R07268

10. Adenosyl cobinamide kinase (rxn03536_c0), EC 2.7.1.156
   ATP + Adenosyl cobinamide => ADP + H+ + Adenosyl cobinamide phosphate  (cytosol)
   KEGG R05221

11. Adenosyl cobinamide phosphate guanyltransferase (rxn03537_c0), EC 2.7.7.62
   GTP + Adenosyl cobinamide phosphate => PPi + H+ + Adenosylcobinamide-GDP  (cytosol)
   KEGG R05222

12. 5-aminolevulinate hydro-lyase (adding 5-aminolevulinate and cyclizing; porphobilinogen-forming) (rxn00029_c0), EC 4.2.1.24
   2 5-Aminolevulinate => 2 H2O + H+ + Porphobilinogen  (cytosol)
   KEGG R00036

13. porphobilinogen:(4-[2-carboxyethyl]-3-[carboxymethyl]pyrrol-2-yl)methyltransferase (hydrolysing) (rxn00060_c0), EC 2.5.1.61, 4.3.1.8
   H2O + 4 Porphobilinogen => 4 NH3 + Hydroxymethylbilane  (cytosol)
   KEGG R00084

14. Hydroxymethylbilane hydro-lyase(cyclizing) (rxn02264_c0), EC 4.2.1.75
   Hydroxymethylbilane => H2O + UroporphyrinogenIII  (cytosol)
   KEGG R03165

15. Uroporphyrinogen-III carboxy-lyase (rxn02288_c0), EC 4.1.1.37
   4 H+ + UroporphyrinogenIII => 4 CO2 + CoproporphyrinogenIII  (cytosol)
   KEGG R03197

16. S-Adenosyl-L-methionine:uroporphyrin-III C-methyltransferase (rxn02287_c0), EC 2.1.1.107
   2 S-Adenosyl-L-methionine + UroporphyrinogenIII => 2 S-Adenosyl-homocysteine + H+ + Precorrin 2  (cytosol)
   KEGG R03194

17. S-Adenosyl-L-methionine:uroporphyrin-III C-methyltransferase (rxn02774_c0), EC 1.3.1.76
   NAD + Precorrin 2 => NADH + 2 H+ + Sirohydrochlorin  (cytosol)
   KEGG R03947